One subsystem of KBase model GCF_000203855.3, a genome-scale metabolic model of Lactiplantibacillus plantarum WCFS1: 10 reactions and 15 genes.
The model file names no subsystems; reactions are grouped by the subsystem or pathway that their identifiers have in BiGG, VMH, KEGG or MetaCyc, so a group may be only a fragment of its pathway.

- 2 H+ [cytosol] + H2 [cytosol] + Ubiquinone-8 [cytosol] -> 2 H+ [extracellular space] + Ubiquinol-8 [cytosol]. hydrogenase (ubiquinone-8: 2 protons) (EC 1.18.99.1), encoded by lp_1125.
- NADH + H+ + 2-Demethylmenaquinone 8 -> NAD + 2-Demethylmenaquinol 8 in the cytosol. quinone reductase (EC 1.6.5.2, 1.6.5.3), encoded by lp_0766 and lp_0313.
- NADH [cytosol] + 3.8 H+ [cytosol] + 2-Demethylmenaquinone 8 [cytosol] <-> NAD [cytosol] + 2.8 H+ [extracellular space] + 2-Demethylmenaquinol 8 [cytosol]. NADH dehydrogenase (demethylmenaquinone-8 & 2.8 protons) (EC 1.6.5.3), encoded by lp_1350.
- L-Lactate + Ubiquinone-8 -> Pyruvate + Ubiquinol-8 in the cytosol. lactate oxidation (EC 1.1.2.3), encoded by lp_2349 and lp_1101 and lp_2150 and lp_1245 and lp_0350 and lp_0537.
- 2 H+ [cytosol] + Nitrate [cytosol] + Ubiquinol-8 [cytosol] -> H2O [cytosol] + 2 H+ [extracellular space] + Nitrite [cytosol] + Ubiquinone-8 [cytosol]. Nitrate reductase (Ubiquinol-8) (EC 1.7.99.4), encoded by lp_1500 and lp_1498 and lp_1497 and lp_1499.
- 2 H+ [cytosol] + Nitrate [cytosol] + Menaquinol 8 [cytosol] <-> H2O [cytosol] + 2 H+ [extracellular space] + Nitrite [cytosol] + Menaquinone 8 [cytosol]. Nitrate reductase (Menaquinol-8), encoded by lp_1498 and lp_1500 and lp_1497 and lp_1499.
- NADH + H+ + Menaquinone 8 -> NAD + Menaquinol 8 in the cytosol. NADH dehydrogenase (menaquinone-8 & 0 protons) (EC 1.6.5.3), encoded by lp_0766 and lp_0313.
- 0.5 O2 [cytosol] + 2 H+ [cytosol] + Menaquinol 8 [cytosol] -> H2O [cytosol] + 2 H+ [extracellular space] + Menaquinone 8 [cytosol]. cytochrome oxidase bd (menaquinol-8: 2 protons), encoded by lp_1125 or lp_1126.
- NADH [cytosol] + 3 H+ [cytosol] + Menaquinone 8 [cytosol] -> NAD [cytosol] + 2 H+ [extracellular space] + Menaquinol 8 [cytosol]. NADH dehydrogenase (menaquinone-8 & 2 protons) (EC 1.6.5.3), encoded by lp_1350.
- L-Lactate + Menaquinone 8 -> Pyruvate + Menaquinol 8 in the cytosol. L-Lactate dehydrogenase (menaquinone) (EC 1.1.2.3), encoded by lp_2349 and lp_1101 and lp_2150 and lp_1245 and lp_0350 and lp_0537.

Subsystem: Oxidative Phosphorylation